A KEGG organism pathway
Organism: Amycolatopsis bartoniae (Prokaryotes > Bacteria > Actinomycetota > Amycolatopsis) (part 2 of 9)
Derived from the reference map by orthology, which does not show that the pathway is active here.

[Reaction sequence 9]
(6) N-Succinyl-2-L-amino-6-oxoheptanedioate <=> N-Succinyl-LL-2,6-diaminoheptanedioate. N-Succinyl-LL-2,6-diaminoheptanedioate + 2-Oxoglutarate <=> N-Succinyl-2-L-amino-6-oxoheptanedioate + L-Glutamate (R04475, EC 2.6.1.17). Catalysed by acetylornithine/N-succinyldiaminopimelate aminotransferase: AMYBAR_002244; N-succinyldiaminopimelate aminotransferase: AMYBAR_000375.
(7) N-Succinyl-LL-2,6-diaminoheptanedioate <=> LL-2,6-Diaminoheptanedioate. N-Succinyl-LL-2,6-diaminoheptanedioate + H2O <=> Succinate + LL-2,6-Diaminoheptanedioate (R02734, EC 3.5.1.18). Catalysed by succinyl-diaminopimelate desuccinylase: dapE (AMYBAR_000943).
(8) LL-2,6-Diaminoheptanedioate <=> meso-2,6-Diaminoheptanedioate (R02735, EC 5.1.1.7). Catalysed by diaminopimelate epimerase: dapF (AMYBAR_005717).
(9) meso-2,6-Diaminoheptanedioate <=> L-Lysine. meso-2,6-Diaminoheptanedioate <=> L-Lysine + CO2 (R00451, EC 4.1.1.20). Catalysed by diaminopimelate decarboxylase: lysA (AMYBAR_001296), AMYBAR_004958, AMYBAR_006058, lysA (AMYBAR_006640).

[Reaction sequence 10]
(1) Cob(II)yrinate a,c diamide <=> Adenosyl cobyrinate a,c diamide. 2 ATP + 2 Cob(II)yrinate a,c diamide + [Reduced NADPH---hemoprotein reductase] <=> 2 Triphosphate + 2 Adenosyl cobyrinate a,c diamide + [Oxidized NADPH---hemoprotein reductase] (R12184, EC 2.5.1.17). Catalysed by cob(I)alamin adenosyltransferase: AMYBAR_001316; cob(I)alamin adenosyltransferase: cobO (AMYBAR_006078).
(2) Adenosyl cobyrinate a,c diamide <=> Adenosyl cobyrinate hexaamide. Adenosyl cobyrinate a,c diamide + 4 L-Glutamine + 4 ATP + 4 H2O <=> Adenosyl cobyrinate hexaamide + 4 L-Glutamate + 4 Orthophosphate + 4 ADP (R05225, EC 6.3.5.10). Catalysed by adenosylcobyric acid synthase: AMYBAR_006068.
(3) Adenosyl cobyrinate hexaamide <=> Adenosyl cobinamide. ATP + Adenosyl cobyrinate hexaamide + (R)-1-Aminopropan-2-ol <=> ADP + Orthophosphate + Adenosyl cobinamide (R07302, EC 6.3.1.10). Catalysed by adenosylcobinamide-phosphate synthase: AMYBAR_001046, AMYBAR_006069.
(4) Adenosyl cobinamide <=> Adenosyl cobinamide phosphate. Adenosyl cobinamide + ATP <=> Adenosyl cobinamide phosphate + ADP (R05221, EC 2.7.1.156). Catalysed by adenosylcobinamide kinase / adenosylcobinamide-phosphate guanylyltransferase: cobU (AMYBAR_006070). Alternatively: Adenosyl cobinamide + GTP <=> Adenosyl cobinamide phosphate + GDP (R06558, EC 2.7.1.156). Catalysed by adenosylcobinamide kinase / adenosylcobinamide-phosphate guanylyltransferase: cobU.
* Alternative to steps 3-4: Adenosyl cobyrinate hexaamide <=> Adenosyl cobinamide phosphate. Adenosyl cobyrinate hexaamide + D-1-Aminopropan-2-ol O-phosphate + ATP <=> Adenosyl cobinamide phosphate + ADP + Orthophosphate (R06529, EC 6.3.1.10). Catalysed by adenosylcobinamide-phosphate synthase: AMYBAR_001046, AMYBAR_006069.
(5) Adenosyl cobinamide phosphate <=> Adenosine-GDP-cobinamide. Adenosyl cobinamide phosphate + GTP <=> Adenosine-GDP-cobinamide + Diphosphate (R05222, EC 2.7.7.62). Catalysed by adenosylcobinamide kinase / adenosylcobinamide-phosphate guanylyltransferase: cobU.
(6) New starting compound: Dimethylbenzimidazole <=> N1-(5-Phospho-alpha-D-ribosyl)-5,6-dimethylbenzimidazole. Nicotinate D-ribonucleotide + Dimethylbenzimidazole <=> Nicotinate + N1-(5-Phospho-alpha-D-ribosyl)-5,6-dimethylbenzimidazole + H+ (R04148, EC 2.4.2.21). Catalysed by nicotinate-nucleotide--dimethylbenzimidazole phosphoribosyltransferase: cobT (AMYBAR_005868), cobT (AMYBAR_006071).
(7) N1-(5-Phospho-alpha-D-ribosyl)-5,6-dimethylbenzimidazole <=> alpha-Ribazole. N1-(5-Phospho-alpha-D-ribosyl)-5,6-dimethylbenzimidazole + H2O <=> alpha-Ribazole + Orthophosphate (R04594, EC 3.1.3.73). Catalysed by ribonuclease H / adenosylcobalamin/alpha-ribazole phosphatase: AMYBAR_001052.
(8) Adenosine-GDP-cobinamide + alpha-Ribazole <=> Cobamide coenzyme. Cobamide coenzyme + GMP <=> Adenosine-GDP-cobinamide + alpha-Ribazole (R05223, EC 2.7.8.26). Catalysed by adenosylcobinamide-GDP ribazoletransferase: AMYBAR_006072.

[Reaction sequence 11]
(1) Oxaloacetate <=> Phosphoenolpyruvate. GTP + Oxaloacetate <=> GDP + Phosphoenolpyruvate + CO2 (R00431, EC 4.1.1.32). Catalysed by phosphoenolpyruvate carboxykinase (GTP): AMYBAR_007303. Alternatively: ITP + Oxaloacetate <=> IDP + Phosphoenolpyruvate + CO2 (R00726, EC 4.1.1.32). Catalysed by phosphoenolpyruvate carboxykinase (GTP): AMYBAR_007303.
(2) Phosphoenolpyruvate <=> 2-Phospho-D-glycerate. Reaction R00658 (eno), as in step 9 of reaction sequence 7.
(3) 2-Phospho-D-glycerate <=> 3-Phospho-D-glycerate. Reaction R01518 (AMYBAR_000410), as in step 8 of reaction sequence 7.
(4) 3-Phospho-D-glycerate <=> 3-Phospho-D-glyceroyl phosphate. Reaction R01512 (AMYBAR_004243), as in step 7 of reaction sequence 7.
(5) 3-Phospho-D-glyceroyl phosphate <=> D-Glyceraldehyde 3-phosphate. Reaction R01061 (gap), as in step 6 of reaction sequence 7.
(6) D-Glyceraldehyde 3-phosphate <=> Glycerone phosphate. Reaction R01015 (tpiA), as in step 5 of reaction sequence 7.
(7) Glycerone phosphate + D-Glyceraldehyde 3-phosphate <=> D-Fructose 1,6-bisphosphate. Reaction R01068 (AMYBAR_004523, AMYBAR_005021, fbaA), as in step 4 of reaction sequence 7.
(8) D-Fructose 1,6-bisphosphate <=> D-Fructose 6-phosphate. D-Fructose 1,6-bisphosphate + H2O <=> D-Fructose 6-phosphate + Orthophosphate (R00762, EC 3.1.3.11). Catalysed by fructose-1,6-bisphosphatase II: glpX (AMYBAR_006406).

[Reaction sequence 12]
(1) D-Glyceraldehyde 3-phosphate + Pyruvate <=> 1-Deoxy-D-xylulose 5-phosphate. Pyruvate + D-Glyceraldehyde 3-phosphate <=> 1-Deoxy-D-xylulose 5-phosphate + CO2 (R05636, EC 2.2.1.7). Catalysed by 1-deoxy-D-xylulose-5-phosphate synthase: dxs (AMYBAR_005481).
(2) 1-Deoxy-D-xylulose 5-phosphate <=> 2-C-Methyl-D-erythritol 4-phosphate. 2-C-Methyl-D-erythritol 4-phosphate + NADP+ <=> 1-Deoxy-D-xylulose 5-phosphate + NADPH + H+ (R05688, EC 1.1.1.267). Catalysed by 1-deoxy-D-xylulose-5-phosphate reductoisomerase: dxr (AMYBAR_001630).
(3) 2-C-Methyl-D-erythritol 4-phosphate <=> 4-(Cytidine 5'-diphospho)-2-C-methyl-D-erythritol. 2-C-Methyl-D-erythritol 4-phosphate + CTP <=> 4-(Cytidine 5'-diphospho)-2-C-methyl-D-erythritol + Diphosphate (R05633, EC 2.7.7.60). Catalysed by 2-C-methyl-D-erythritol 4-phosphate cytidylyltransferase: AMYBAR_005867, AMYBAR_006889.
(4) 4-(Cytidine 5'-diphospho)-2-C-methyl-D-erythritol <=> 2-Phospho-4-(cytidine 5'-diphospho)-2-C-methyl-D-erythritol. 4-(Cytidine 5'-diphospho)-2-C-methyl-D-erythritol + ATP <=> 2-Phospho-4-(cytidine 5'-diphospho)-2-C-methyl-D-erythritol + ADP (R05634, EC 2.7.1.148). Catalysed by 4-diphosphocytidyl-2-C-methyl-D-erythritol kinase: AMYBAR_006512.
(5) 2-Phospho-4-(cytidine 5'-diphospho)-2-C-methyl-D-erythritol <=> 2-C-Methyl-D-erythritol 2,4-cyclodiphosphate. 2-Phospho-4-(cytidine 5'-diphospho)-2-C-methyl-D-erythritol <=> 2-C-Methyl-D-erythritol 2,4-cyclodiphosphate + CMP (R05637, EC 4.6.1.12). Catalysed by 2-C-methyl-D-erythritol 2,4-cyclodiphosphate synthase: ispF (AMYBAR_006890).
(6) 2-C-Methyl-D-erythritol 2,4-cyclodiphosphate <=> 1-Hydroxy-2-methyl-2-butenyl 4-diphosphate. 2-C-Methyl-D-erythritol 2,4-cyclodiphosphate + 2 Reduced ferredoxin <=> 1-Hydroxy-2-methyl-2-butenyl 4-diphosphate + H2O + 2 Oxidized ferredoxin (R08689, EC 1.17.7.1). Catalysed by (E)-4-hydroxy-3-methylbut-2-enyl-diphosphate synthase: ispG (AMYBAR_001632). Alternatively: 1-Hydroxy-2-methyl-2-butenyl 4-diphosphate + H2O + Oxidized flavodoxin <=> 2-C-Methyl-D-erythritol 2,4-cyclodiphosphate + Reduced flavodoxin (R10859, EC 1.17.7.3). Catalysed by (E)-4-hydroxy-3-methylbut-2-enyl-diphosphate synthase: ispG.
(7) 1-Hydroxy-2-methyl-2-butenyl 4-diphosphate <=> Isopentenyl diphosphate. 1-Hydroxy-2-methyl-2-butenyl 4-diphosphate + 2 Reduced ferredoxin + 2 H+ <=> Isopentenyl diphosphate + 2 Oxidized ferredoxin + H2O (R05884, EC 1.17.7.4). Catalysed by 4-hydroxy-3-methylbut-2-en-1-yl diphosphate reductase: ispH (AMYBAR_002165), ispH (AMYBAR_004219), AMYBAR_006401.
(8) Isopentenyl diphosphate <=> Dimethylallyl diphosphate (R01123, EC 5.3.3.2). Catalysed by isopentenyl-diphosphate Delta-isomerase: idi (AMYBAR_001968).

[Reaction sequence 13]
(1) L-Glutamyl-tRNA(Glu) <=> (S)-4-Amino-5-oxopentanoate. L-Glutamyl-tRNA(Glu) + NADPH + H+ <=> (S)-4-Amino-5-oxopentanoate + tRNA(Glu) + NADP+ (R04109, EC 1.2.1.70). Catalysed by glutamyl-tRNA reductase: AMYBAR_000432.
(2) (S)-4-Amino-5-oxopentanoate <=> 5-Aminolevulinate. 5-Aminolevulinate <=> (S)-4-Amino-5-oxopentanoate (R02272, EC 5.4.3.8). Catalysed by glutamate-1-semialdehyde 2,1-aminomutase: AMYBAR_000343, hemL (AMYBAR_000441).
(3) 5-Aminolevulinate <=> Porphobilinogen. 2 5-Aminolevulinate <=> Porphobilinogen + 2 H2O (R00036, EC 4.2.1.24). Catalysed by porphobilinogen synthase: hemB (AMYBAR_000437).
(4) Porphobilinogen <=> Hydroxymethylbilane. 4 Porphobilinogen + H2O <=> Hydroxymethylbilane + 4 Ammonia (R00084, EC 2.5.1.61). Catalysed by hydroxymethylbilane synthase: hemC (AMYBAR_000433).
(5) Hydroxymethylbilane <=> Uroporphyrinogen III. Hydroxymethylbilane <=> Uroporphyrinogen III + H2O (R03165, EC 4.2.1.75). Catalysed by uroporphyrinogen-III synthase: AMYBAR_001007, AMYBAR_001017; uroporphyrinogen III methyltransferase / synthase: AMYBAR_000434.
(6) Uroporphyrinogen III <=> Coproporphyrinogen III. Uroporphyrinogen III <=> Coproporphyrinogen III + 4 CO2 (R03197, EC 4.1.1.37). Catalysed by uroporphyrinogen decarboxylase: hemE (AMYBAR_005458).
(7) Coproporphyrinogen III <=> Coproporphyrin III. Coproporphyrinogen III + 3 Oxygen <=> Coproporphyrin III + 3 Hydrogen peroxide (R04178, EC 1.3.3.15). Catalysed by protoporphyrinogen/coproporphyrinogen III oxidase: hemG (AMYBAR_005457).
(8) Coproporphyrin III <=> Fe-coproporphyrin III. Fe-coproporphyrin III + 2 H+ <=> Coproporphyrin III + Fe2+ (R11329, EC 4.99.1.9). Catalysed by protoporphyrin/coproporphyrin ferrochelatase: AMYBAR_002848.
(9) Fe-coproporphyrin III <=> Heme. Fe-coproporphyrin III + 2 Hydrogen peroxide <=> Heme + 2 CO2 + 4 H2O (R11522, EC 1.3.98.5). Catalysed by hydrogen peroxide-dependent heme synthase: AMYBAR_005456.

[Reaction sequence 14]
(1) ADP <=> dADP. dADP + Thioredoxin disulfide + H2O <=> Thioredoxin + ADP (R02017, EC 1.17.4.1). Catalysed by ribonucleoside-diphosphate reductase alpha chain: AMYBAR_004188, AMYBAR_005711; ribonucleoside-diphosphate reductase beta chain: AMYBAR_004189, AMYBAR_006746.
(2) dADP <=> dATP. ATP + dADP <=> ADP + dATP (R01137, EC 2.7.4.6). Catalysed by nucleoside-diphosphate kinase: ndk (AMYBAR_001745).
(3) New starting compound: GDP <=> dGDP. dGDP + Thioredoxin disulfide + H2O <=> GDP + Thioredoxin (R02019, EC 1.17.4.1). Catalysed by ribonucleoside-diphosphate reductase alpha chain: AMYBAR_004188, AMYBAR_005711; ribonucleoside-diphosphate reductase beta chain: AMYBAR_004189, AMYBAR_006746.
(4) dGDP <=> dGTP. ATP + dGDP <=> ADP + dGTP (R01857, EC 2.7.4.6). Catalysed by nucleoside-diphosphate kinase: ndk.
(5) New starting compound: CDP <=> dCDP. dCDP + Thioredoxin disulfide + H2O <=> Thioredoxin + CDP (R02024, EC 1.17.4.1). Catalysed by ribonucleoside-diphosphate reductase alpha chain: AMYBAR_004188, AMYBAR_005711; ribonucleoside-diphosphate reductase beta chain: AMYBAR_004189, AMYBAR_006746.
(6) dCDP <=> dCTP. ATP + dCDP <=> ADP + dCTP (R02326, EC 2.7.4.6). Catalysed by nucleoside-diphosphate kinase: ndk.
(7) New starting compound: UDP <=> dUDP. dUDP + Thioredoxin disulfide + H2O <=> Thioredoxin + UDP (R02018, EC 1.17.4.1). Catalysed by ribonucleoside-diphosphate reductase alpha chain: AMYBAR_004188, AMYBAR_005711; ribonucleoside-diphosphate reductase beta chain: AMYBAR_004189, AMYBAR_006746.
(8) dUDP <=> dUTP. ATP + dUDP <=> ADP + dUTP (R02331, EC 2.7.4.6). Catalysed by nucleoside-diphosphate kinase: ndk.

[Reaction sequence 15]
(1) L-Glutamyl-tRNA(Glu) <=> (S)-4-Amino-5-oxopentanoate. Reaction R04109 (AMYBAR_000432), as in step 1 of reaction sequence 13.
(2) (S)-4-Amino-5-oxopentanoate <=> 5-Aminolevulinate. Reaction R02272 (AMYBAR_000343, hemL), as in step 2 of reaction sequence 13.
(3) 5-Aminolevulinate <=> Porphobilinogen. Reaction R00036 (hemB), as in step 3 of reaction sequence 13.
(4) Porphobilinogen <=> Hydroxymethylbilane. Reaction R00084 (hemC), as in step 4 of reaction sequence 13.
(5) Hydroxymethylbilane <=> Uroporphyrinogen III. Reaction R03165 (AMYBAR_001007, AMYBAR_001017, AMYBAR_000434), as in step 5 of reaction sequence 13.
(6) Uroporphyrinogen III <=> Precorrin 2. 2 S-Adenosyl-L-methionine + Uroporphyrinogen III <=> 2 S-Adenosyl-L-homocysteine + Precorrin 2 (R03194, EC 2.1.1.107). Catalysed by uroporphyrin-III C-methyltransferase / precorrin-2 dehydrogenase / sirohydrochlorin ferrochelatase: cobA (AMYBAR_002788); uroporphyrinogen III methyltransferase / synthase: AMYBAR_000434.
(7) Precorrin 2 <=> Sirohydrochlorin. Precorrin 2 + NAD+ <=> Sirohydrochlorin + NADH + H+ (R03947, EC 1.3.1.76). Catalysed by uroporphyrin-III C-methyltransferase / precorrin-2 dehydrogenase / sirohydrochlorin ferrochelatase: cobA.
(8) Sirohydrochlorin <=> Siroheme. Siroheme + 2 H+ <=> Fe2+ + Sirohydrochlorin (R02864, EC 4.99.1.4). Catalysed by uroporphyrin-III C-methyltransferase / precorrin-2 dehydrogenase / sirohydrochlorin ferrochelatase: cobA.

[Reaction sequence 16 (genes listed for only part of it)]
(1) Acetyl-CoA + Oxaloacetate <=> Citrate. Reaction R00351 (AMYBAR_001989, AMYBAR_002584, AMYBAR_006697, AMYBAR_006716), as in step 1 of reaction sequence 2.
(2) Citrate <=> cis-Aconitate. Reaction R01325 (AMYBAR_002828), as in step 2 of reaction sequence 2.
(3) cis-Aconitate <=> Isocitrate. Reaction R01900 (AMYBAR_002828), as in step 2 of reaction sequence 2.
(4) Isocitrate <=> Glyoxylate. Isocitrate <=> Succinate + Glyoxylate (R00479, EC 4.1.3.1). Catalysed by isocitrate/methylisocitrate lyase: aceA (AMYBAR_001399).
(5) Acetyl-CoA + Glyoxylate <=> (S)-Malate. (S)-Malate + CoA <=> Acetyl-CoA + H2O + Glyoxylate (R00472, EC 2.3.3.9). Catalysed by malate synthase: aceB (AMYBAR_001400), aceB (AMYBAR_001566). Alternatively: L-Malyl-CoA <=> Acetyl-CoA + Glyoxylate (R00473, EC 4.1.3.24). Catalysed by malyl-CoA/(S)-citramalyl-CoA lyase: AMYBAR_000058. Then: L-Malyl-CoA + H2O <=> (S)-Malate + CoA (R10612). No gene is listed for this reaction.
(6) (S)-Malate <=> Oxaloacetate. Reaction R00342 (AMYBAR_002975), as in step 10 of reaction sequence 2.

[Reaction sequence 17]
(1) UDP <=> dUDP. Reaction R02018 (AMYBAR_004188, AMYBAR_005711, AMYBAR_004189, AMYBAR_006746), as in step 7 of reaction sequence 14.
(2) dUDP <=> dUTP. Reaction R02331 (ndk), as in step 8 of reaction sequence 14.
(3) dUTP <=> dUMP. dUTP + H2O <=> dUMP + Diphosphate (R02100, EC 3.6.1.23). Catalysed by dUTP diphosphatase: dut (AMYBAR_005498).
(4) dUMP <=> dTMP. dUMP + 5,10-Methylenetetrahydrofolate <=> Dihydrofolate + dTMP (R02101, EC 2.1.1.45). Catalysed by thymidylate synthase: AMYBAR_000081. Alternatively: 5,10-Methylenetetrahydrofolate + dUMP + NADPH + H+ <=> Tetrahydrofolate + dTMP + NADP+ (R06613, EC 2.1.1.148). Catalysed by thymidylate synthase (FAD): thyX (AMYBAR_002058).
(5) dTMP <=> dTDP. ATP + dTMP <=> ADP + dTDP (R02094, EC 2.7.4.9). Catalysed by dTMP kinase: AMYBAR_006350, AMYBAR_006952.
(6) dTDP <=> dTTP. ATP + dTDP <=> ADP + dTTP (R02093, EC 2.7.4.6). Catalysed by nucleoside-diphosphate kinase: ndk.

[Reaction sequence 18]
(1) D-Fructose 6-phosphate <=> D-Glucosamine 6-phosphate. L-Glutamine + D-Fructose 6-phosphate <=> L-Glutamate + D-Glucosamine 6-phosphate (R00768, EC 2.6.1.16). Catalysed by glutamine---fructose-6-phosphate transaminase (isomerizing): glmS (AMYBAR_000680), AMYBAR_006825, glmS (AMYBAR_007124).
(2) D-Glucosamine 6-phosphate <=> alpha-D-Glucosamine 1-phosphate. alpha-D-Glucosamine 1-phosphate <=> D-Glucosamine 6-phosphate (R02060, EC 5.4.2.10). Catalysed by phosphoglucosamine mutase: glmM (AMYBAR_000671).
(3) alpha-D-Glucosamine 1-phosphate <=> N-Acetyl-alpha-D-glucosamine 1-phosphate. Acetyl-CoA + alpha-D-Glucosamine 1-phosphate <=> CoA + N-Acetyl-alpha-D-glucosamine 1-phosphate (R05332, EC 2.3.1.157). Catalysed by bifunctional UDP-N-acetylglucosamine pyrophosphorylase / glucosamine-1-phosphate N-acetyltransferase: glmU (AMYBAR_006504).
(4) N-Acetyl-alpha-D-glucosamine 1-phosphate <=> UDP-N-acetyl-alpha-D-glucosamine. UTP + N-Acetyl-alpha-D-glucosamine 1-phosphate <=> Diphosphate + UDP-N-acetyl-alpha-D-glucosamine (R00416, EC 2.7.7.23). Catalysed by bifunctional UDP-N-acetylglucosamine pyrophosphorylase / glucosamine-1-phosphate N-acetyltransferase: glmU.
(5) UDP-N-acetyl-alpha-D-glucosamine <=> UDP-N-acetyl-3-(1-carboxyvinyl)-D-glucosamine. Phosphoenolpyruvate + UDP-N-acetyl-alpha-D-glucosamine <=> UDP-N-acetyl-3-(1-carboxyvinyl)-D-glucosamine + Orthophosphate (R00660, EC 2.5.1.7). Catalysed by UDP-N-acetylglucosamine 1-carboxyvinyltransferase: murA (AMYBAR_001318).
(6) UDP-N-acetyl-3-(1-carboxyvinyl)-D-glucosamine <=> UDP-N-acetylmuramate. UDP-N-acetylmuramate + NAD+ <=> UDP-N-acetyl-3-(1-carboxyvinyl)-D-glucosamine + NADH + H+ (R03191, EC 1.3.1.98). Catalysed by UDP-N-acetylmuramate dehydrogenase: AMYBAR_000406. Alternatively: UDP-N-acetylmuramate + NADP+ <=> UDP-N-acetyl-3-(1-carboxyvinyl)-D-glucosamine + NADPH + H+ (R03192, EC 1.3.1.98). Catalysed by UDP-N-acetylmuramate dehydrogenase: AMYBAR_000406.

[Reaction sequence 19]
(1) L-Aspartate <=> 4-Phospho-L-aspartate. Reaction R00480 (AMYBAR_007019), as in step 1 of reaction sequence 9.
(2) 4-Phospho-L-aspartate <=> L-Aspartate 4-semialdehyde. Reaction R02291 (AMYBAR_007018), as in step 2 of reaction sequence 9.
(3) L-Aspartate 4-semialdehyde <=> L-Homoserine. L-Homoserine + NAD+ <=> L-Aspartate 4-semialdehyde + NADH + H+ (R01773, EC 1.1.1.3). Catalysed by homoserine dehydrogenase: AMYBAR_001297. Alternatively: L-Homoserine + NADP+ <=> L-Aspartate 4-semialdehyde + NADPH + H+ (R01775, EC 1.1.1.3). Catalysed by homoserine dehydrogenase: AMYBAR_001297.
(4) L-Homoserine <=> O-Phospho-L-homoserine. ATP + L-Homoserine <=> ADP + O-Phospho-L-homoserine (R01771, EC 2.7.1.39). Catalysed by homoserine kinase: thrB (AMYBAR_001299).
(5) O-Phospho-L-homoserine <=> L-Threonine. O-Phospho-L-homoserine + H2O <=> L-Threonine + Orthophosphate (R01466, EC 4.2.3.1). Catalysed by threonine synthase: AMYBAR_000325, thrC (AMYBAR_001298), thrC (AMYBAR_001765), AMYBAR_004145.

[Reaction sequence 20 (genes listed for only part of it)]
(1) Geranylgeranyl diphosphate <=> Prephytoene diphosphate. 2 Geranylgeranyl diphosphate <=> Diphosphate + Prephytoene diphosphate (R02065, EC 2.5.1.32). Catalysed by 15-cis-phytoene synthase: AMYBAR_003015, hpnD (AMYBAR_004223).
(2) Prephytoene diphosphate <=> 15-cis-Phytoene. Prephytoene diphosphate <=> Diphosphate + 15-cis-Phytoene (R04218, EC 2.5.1.32). Catalysed by 15-cis-phytoene synthase: AMYBAR_003015, hpnD.
(3) 15-cis-Phytoene <=> 15,9'-dicis-Phytofluene. Reaction R09653. No gene is listed for this step.
(4) 15,9'-dicis-Phytofluene <=> 9,15,9'-tricis-zeta-Carotene. Reaction R09654. No gene is listed for this step.
(5) 9,15,9'-tricis-zeta-Carotene <=> 9,9'-dicis-zeta-Carotene. Reaction R09655. No gene is listed for this step.
(6) 9,9'-dicis-zeta-Carotene <=> 7,9,9'-tricis-Neurosporene. Reaction R09656. No gene is listed for this step.
(7) 7,9,9'-tricis-Neurosporene <=> 7,9,7',9'-tetracis-Lycopene. Reaction R09658. No gene is listed for this step.
(8) 7,9,7',9'-tetracis-Lycopene <=> Lycopene. Reaction R07512. No gene is listed for this step.
(9) From the product of step 2: 15-cis-Phytoene <=> all-trans-Phytofluene. 15-cis-Phytoene + Acceptor <=> all-trans-Phytofluene + Reduced acceptor (R09692, EC 1.3.99.28, 1.3.99.29, 1.3.99.31). Catalysed by phytoene desaturase: crtI (AMYBAR_005778).
(10) all-trans-Phytofluene <=> all-trans-zeta-Carotene. all-trans-Phytofluene + Acceptor <=> all-trans-zeta-Carotene + Reduced acceptor (R04787, EC 1.3.99.28, 1.3.99.29, 1.3.99.31). Catalysed by phytoene desaturase: crtI.
(11) all-trans-zeta-Carotene <=> all-trans-Neurosporene. all-trans-zeta-Carotene + Reduced acceptor + Oxygen <=> all-trans-Neurosporene + 2 H2O + Acceptor (R04798, EC 1.3.99.26, 1.3.99.28, 1.3.99.31). Catalysed by phytoene desaturase: crtI.
(12) all-trans-Neurosporene <=> Lycopene. all-trans-Neurosporene + Reduced acceptor + Oxygen <=> Lycopene + Acceptor + 2 H2O (R04800, EC 1.3.99.26, 1.3.99.31). Catalysed by phytoene desaturase: crtI.

[Reaction sequence 21]
(1) Xanthine <=> Urate. Xanthine + NAD+ + H2O <=> Urate + NADH + H+ (R02103, EC 1.17.1.4). Catalysed by xanthine dehydrogenase YagR molybdenum-binding subunit: AMYBAR_001907, AMYBAR_006046; xanthine dehydrogenase YagS FAD-binding subunit: AMYBAR_001908, AMYBAR_006047; xanthine dehydrogenase YagT iron-sulfur-binding subunit: AMYBAR_001909.
(2) Urate <=> 5-Hydroxyisourate. Urate + Oxygen + H2O <=> 5-Hydroxyisourate + Hydrogen peroxide (R02106, EC 1.7.3.3). Catalysed by urate oxidase: pucL (AMYBAR_001577).
(3) 5-Hydroxyisourate <=> 5-Hydroxy-2-oxo-4-ureido-2,5-dihydro-1H-imidazole-5-carboxylate. 5-Hydroxyisourate + H2O <=> 5-Hydroxy-2-oxo-4-ureido-2,5-dihydro-1H-imidazole-5-carboxylate (R06601, EC 3.5.2.17). Catalysed by 5-hydroxyisourate hydrolase: uraH (AMYBAR_001578).
(4) 5-Hydroxy-2-oxo-4-ureido-2,5-dihydro-1H-imidazole-5-carboxylate <=> (S)-Allantoin. 5-Hydroxy-2-oxo-4-ureido-2,5-dihydro-1H-imidazole-5-carboxylate <=> (S)-Allantoin + CO2 (R06604, EC 4.1.1.97). Catalysed by 2-oxo-4-hydroxy-4-carboxy-5-ureidoimidazoline decarboxylase: uraD (AMYBAR_001579).
(5) (S)-Allantoin <=> Allantoate. (S)-Allantoin + H2O <=> Allantoate (R02425, EC 3.5.2.5). Catalysed by allantoinase: allB (AMYBAR_001584), AMYBAR_004764.
(6) Allantoate <=> Urea. Allantoate + H2O <=> (S)-Ureidoglycolate + Urea (R02422, EC 3.5.3.4). Catalysed by allantoicase: alc (AMYBAR_001585).

[Reaction sequence 22 (genes listed for only part of it)]
(1) AMP <=> IMP. Reaction R00181. No gene is listed for this step.
(2) IMP <=> Inosine. IMP + H2O <=> Inosine + Orthophosphate (R01126, EC 3.1.3.5). Catalysed by 5'-nucleotidase: AMYBAR_007271; 5'-nucleotidase: AMYBAR_006752.
(3) From the substrate of step 1: AMP <=> Adenosine. AMP + H2O <=> Adenosine + Orthophosphate (R00183, EC 3.1.3.5). Catalysed by 5'-nucleotidase: AMYBAR_007271; 5'-nucleotidase: AMYBAR_006752.
(4) Adenosine <=> Inosine. Adenosine + H2O <=> Inosine + Ammonia (R01560, EC 3.5.4.4). Catalysed by adenosine deaminase: AMYBAR_000784; purine-nucleoside/S-methyl-5'-thioadenosine phosphorylase / adenosine deaminase: pgeF (AMYBAR_002109).
(5) Inosine <=> Hypoxanthine. Inosine + Orthophosphate <=> Hypoxanthine + alpha-D-Ribose 1-phosphate (R01863, EC 2.4.2.1). Catalysed by purine-nucleoside phosphorylase: AMYBAR_000821; purine-nucleoside/S-methyl-5'-thioadenosine phosphorylase / adenosine deaminase: pgeF.
(6) Hypoxanthine <=> Xanthine. Hypoxanthine + NAD+ + H2O <=> Xanthine + NADH + H+ (R01768, EC 1.17.1.4). Catalysed by xanthine dehydrogenase YagR molybdenum-binding subunit: AMYBAR_001907, AMYBAR_006046; xanthine dehydrogenase YagS FAD-binding subunit: AMYBAR_001908, AMYBAR_006047; xanthine dehydrogenase YagT iron-sulfur-binding subunit: AMYBAR_001909.
(7) Xanthine <=> Urate. Reaction R02103 (AMYBAR_001907, AMYBAR_006046, AMYBAR_001908, AMYBAR_006047, AMYBAR_001909), as in step 1 of reaction sequence 21.

[Reaction sequence 23]
(1) Ammonia <=> L-Glutamine. ATP + L-Glutamate + Ammonia <=> ADP + Orthophosphate + L-Glutamine (R00253, EC 6.3.1.2). Catalysed by glutamine synthetase: AMYBAR_000894, glnA (AMYBAR_001095), glnA (AMYBAR_001104), AMYBAR_005429, AMYBAR_005507, AMYBAR_005997.
(2) L-Glutamine <=> Carbamoyl phosphate. 2 ATP + L-Glutamine + HCO3- + H2O <=> 2 ADP + Orthophosphate + L-Glutamate + Carbamoyl phosphate (R00575, EC 6.3.5.5). Catalysed by carbamoyl-phosphate synthase large subunit: AMYBAR_000349, carB (AMYBAR_004282), carB (AMYBAR_004714); carbamoyl-phosphate synthase small subunit: carA (AMYBAR_004283), carA (AMYBAR_004713).
(3) Carbamoyl phosphate <=> L-Citrulline. Carbamoyl phosphate + L-Ornithine <=> Orthophosphate + L-Citrulline (R01398, EC 2.1.3.3). Catalysed by ornithine carbamoyltransferase: argF (AMYBAR_002245).
(4) L-Citrulline <=> N-(L-Arginino)succinate. ATP + L-Citrulline + L-Aspartate <=> AMP + Diphosphate + N-(L-Arginino)succinate (R01954, EC 6.3.4.5). Catalysed by argininosuccinate synthase: AMYBAR_002247.
(5) N-(L-Arginino)succinate <=> L-Arginine. N-(L-Arginino)succinate <=> Fumarate + L-Arginine (R01086, EC 4.3.2.1). Catalysed by argininosuccinate lyase: argH (AMYBAR_002248).
(6) L-Arginine <=> CO2 + Ammonia. L-Arginine + 2 H2O <=> L-Ornithine + CO2 + 2 Ammonia (R13308, EC 3.5.3.27). Catalysed by arginine dihydrolase: AMYBAR_000493.

[Reaction sequence 24]
(1) L-Glutamate <=> N-Acetyl-L-glutamate. Acetyl-CoA + L-Glutamate <=> CoA + N-Acetyl-L-glutamate (R00259, EC 2.3.1.1). Catalysed by amino-acid N-acetyltransferase: AMYBAR_002074; glutamate N-acetyltransferase / amino-acid N-acetyltransferase: argJ (AMYBAR_002242); N-acetylglutamate synthase: AMYBAR_000936.
(2) N-Acetyl-L-glutamate <=> N-Acetyl-L-glutamate 5-phosphate. ATP + N-Acetyl-L-glutamate <=> ADP + N-Acetyl-L-glutamate 5-phosphate (R02649, EC 2.7.2.8). Catalysed by acetylglutamate kinase: argB (AMYBAR_002243).
(3) N-Acetyl-L-glutamate 5-phosphate <=> N-Acetyl-L-glutamate 5-semialdehyde. N-Acetyl-L-glutamate 5-semialdehyde + Orthophosphate + NADP+ <=> N-Acetyl-L-glutamate 5-phosphate + NADPH + H+ (R03443, EC 1.2.1.38). Catalysed by N-acetyl-gamma-glutamyl-phosphate reductase: argC (AMYBAR_002241).
(4) N-Acetyl-L-glutamate 5-semialdehyde <=> N-Acetylornithine. N-Acetylornithine + 2-Oxoglutarate <=> N-Acetyl-L-glutamate 5-semialdehyde + L-Glutamate (R02283, EC 2.6.1.11). Catalysed by acetylornithine/N-succinyldiaminopimelate aminotransferase: AMYBAR_002244.
(5) N-Acetylornithine <=> L-Ornithine. N-Acetylornithine + L-Glutamate <=> L-Ornithine + N-Acetyl-L-glutamate (R02282, EC 2.3.1.35). Catalysed by glutamate N-acetyltransferase / amino-acid N-acetyltransferase: argJ.

[Reaction sequence 25]
(1) IMP <=> Xanthosine 5'-phosphate. IMP + NAD+ + H2O <=> Xanthosine 5'-phosphate + NADH + H+ (R01130, EC 1.1.1.205). Catalysed by IMP dehydrogenase: guaB (AMYBAR_000705), AMYBAR_000706.
(2) Xanthosine 5'-phosphate <=> GMP. ATP + Xanthosine 5'-phosphate + Ammonia <=> AMP + Diphosphate + GMP (R01230, EC 6.3.5.2). Catalysed by GMP synthase (glutamine-hydrolysing): guaA (AMYBAR_000709). Alternatively: ATP + Xanthosine 5'-phosphate + L-Glutamine + H2O <=> AMP + Diphosphate + GMP + L-Glutamate (R01231, EC 6.3.5.2). Catalysed by GMP synthase (glutamine-hydrolysing): guaA.
(3) GMP <=> GDP. ATP + GMP <=> ADP + GDP (R00332, EC 2.7.4.8). Catalysed by guanylate kinase: gmk (AMYBAR_004279).
(4) GDP <=> GTP. ATP + GDP <=> ADP + GTP (R00330, EC 2.7.4.6). Catalysed by nucleoside-diphosphate kinase: ndk.

[Reaction sequence 26]
(1) UMP <=> UDP. ATP + UMP <=> ADP + UDP (R00158, EC 2.7.4.22). Catalysed by uridylate kinase: pyrH (AMYBAR_001621).
(2) UDP <=> UTP. ATP + UDP <=> ADP + UTP (R00156, EC 2.7.4.6). Catalysed by nucleoside-diphosphate kinase: ndk.
(3) UTP <=> CTP. ATP + UTP + Ammonia <=> ADP + Orthophosphate + CTP (R00571, EC 6.3.4.2). Catalysed by CTP synthase: AMYBAR_002270. Alternatively: ATP + UTP + L-Glutamine + H2O <=> ADP + Orthophosphate + CTP + L-Glutamate (R00573, EC 6.3.4.2). Catalysed by CTP synthase: AMYBAR_002270.
(4) CTP <=> CDP. ATP + CDP <=> ADP + CTP (R00570, EC 2.7.4.6). Catalysed by nucleoside-diphosphate kinase: ndk.

[Reaction sequence 27]
(1) L-Aspartate <=> 4-Phospho-L-aspartate. Reaction R00480 (AMYBAR_007019), as in step 1 of reaction sequence 9.
(2) 4-Phospho-L-aspartate <=> L-Aspartate 4-semialdehyde. Reaction R02291 (AMYBAR_007018), as in step 2 of reaction sequence 9.
(3) L-Aspartate 4-semialdehyde <=> L-2,4-Diaminobutanoate. L-Glutamate + L-Aspartate 4-semialdehyde <=> 2-Oxoglutarate + L-2,4-Diaminobutanoate (R06977, EC 2.6.1.76). Catalysed by diaminobutyrate-2-oxoglutarate transaminase: ectB (AMYBAR_006833).
(4) L-2,4-Diaminobutanoate <=> N(gamma)-Acetyldiaminobutyrate. L-2,4-Diaminobutanoate + Acetyl-CoA <=> N(gamma)-Acetyldiaminobutyrate + CoA (R06978, EC 2.3.1.178). Catalysed by L-2,4-diaminobutyric acid acetyltransferase: ectA (AMYBAR_006834).
(5) N(gamma)-Acetyldiaminobutyrate <=> Ectoine. N(gamma)-Acetyldiaminobutyrate <=> H2O + Ectoine (R06979, EC 4.2.1.108). Catalysed by L-ectoine synthase: AMYBAR_006832.

[Reaction sequence 28]
(1) L-Aspartate <=> Iminoaspartate. L-Aspartate + Oxygen <=> Iminoaspartate + Hydrogen peroxide (R00481, EC 1.4.3.16). Catalysed by L-aspartate oxidase: AMYBAR_005834.
(2) Iminoaspartate <=> Quinolinate. Quinolinate + 2 H2O + Orthophosphate <=> Iminoaspartate + Glycerone phosphate (R04292, EC 2.5.1.72). Catalysed by quinolinate synthase: nadA (AMYBAR_005835).
(3) Quinolinate <=> Nicotinate D-ribonucleotide. Nicotinate D-ribonucleotide + Diphosphate + CO2 <=> Quinolinate + 5-Phospho-alpha-D-ribose 1-diphosphate (R03348, EC 2.4.2.19). Catalysed by nicotinate-nucleotide pyrophosphorylase (carboxylating): nadC (AMYBAR_005833).
(4) Nicotinate D-ribonucleotide <=> Deamino-NAD+. ATP + Nicotinate D-ribonucleotide <=> Diphosphate + Deamino-NAD+ (R03005, EC 2.7.7.18). Catalysed by nicotinate-nucleotide adenylyltransferase: nadD (AMYBAR_001758).
(5) Deamino-NAD+ <=> NAD+. ATP + Deamino-NAD+ + L-Glutamine + H2O <=> AMP + Diphosphate + NAD+ + L-Glutamate (R00257, EC 6.3.5.1). Catalysed by NAD+ synthase (glutamine-hydrolysing): AMYBAR_001086.

[Reaction sequence 29]
(1) L-Valine <=> 3-Methyl-2-oxobutanoic acid. Reaction R01214 (AMYBAR_003296, AMYBAR_005869), as in step 5 of reaction sequence 5.
(2) 3-Methyl-2-oxobutanoic acid <=> 2-Dehydropantoate. 5,10-Methylenetetrahydrofolate + 3-Methyl-2-oxobutanoic acid + H2O <=> Tetrahydrofolate + 2-Dehydropantoate (R01226, EC 2.1.2.11). Catalysed by 3-methyl-2-oxobutanoate hydroxymethyltransferase: panB (AMYBAR_001082).
(3) 2-Dehydropantoate <=> (R)-Pantoate. (R)-Pantoate + NADP+ <=> 2-Dehydropantoate + NADPH + H+ (R02472, EC 1.1.1.169). Catalysed by 2-dehydropantoate 2-reductase: AMYBAR_005316, AMYBAR_005725.
(4) New starting compound: L-Aspartate <=> beta-Alanine. L-Aspartate <=> beta-Alanine + CO2 (R00489, EC 4.1.1.11, 4.1.1.15). Catalysed by aspartate 1-decarboxylase: AMYBAR_006924; glutamate decarboxylase: AMYBAR_002690.
(5) (R)-Pantoate + beta-Alanine <=> Pantothenate. ATP + (R)-Pantoate + beta-Alanine <=> AMP + Diphosphate + Pantothenate (R02473, EC 6.3.2.1). Catalysed by pantoate--beta-alanine ligase: panC (AMYBAR_006925).

[Reaction sequence 30]
(1) Pantothenate <=> D-4'-Phosphopantothenate. ATP + Pantothenate <=> ADP + D-4'-Phosphopantothenate (R03018, EC 2.7.1.33). Catalysed by type I pantothenate kinase: coaA (AMYBAR_000150); type III pantothenate kinase: AMYBAR_006923.
(2) D-4'-Phosphopantothenate <=> (R)-4'-Phosphopantothenoyl-L-cysteine. CTP + D-4'-Phosphopantothenate + L-Cysteine <=> CMP + Diphosphate + (R)-4'-Phosphopantothenoyl-L-cysteine (R04231, EC 6.3.2.5). Catalysed by phosphopantothenoylcysteine decarboxylase / phosphopantothenate---cysteine ligase: coaBC (AMYBAR_004277).
(3) (R)-4'-Phosphopantothenoyl-L-cysteine <=> Pantetheine 4'-phosphate. (R)-4'-Phosphopantothenoyl-L-cysteine <=> Pantetheine 4'-phosphate + CO2 (R03269, EC 4.1.1.36). Catalysed by phosphopantothenoylcysteine decarboxylase / phosphopantothenate---cysteine ligase: coaBC.
(4) Pantetheine 4'-phosphate <=> Dephospho-CoA. ATP + Pantetheine 4'-phosphate <=> Diphosphate + Dephospho-CoA (R03035, EC 2.7.7.3). Catalysed by pantetheine-phosphate adenylyltransferase: coaD (AMYBAR_001536).
(5) Dephospho-CoA <=> CoA. ATP + Dephospho-CoA <=> ADP + CoA (R00130, EC 2.7.1.24). Catalysed by dephospho-CoA kinase: coaE (AMYBAR_002181).

[Reaction sequence 31]
(1) Pimeloyl-[acyl-carrier protein] <=> 8-Amino-7-oxononanoate. Pimeloyl-[acyl-carrier protein] + L-Alanine <=> 8-Amino-7-oxononanoate + Acyl-carrier protein + CO2 (R10124, EC 2.3.1.47). Catalysed by 8-amino-7-oxononanoate synthase: AMYBAR_001641.
(2) New starting compound: Pimeloyl-CoA <=> 8-Amino-7-oxononanoate. Pimeloyl-CoA + L-Alanine <=> 8-Amino-7-oxononanoate + CoA + CO2 (R03210, EC 2.3.1.47). Catalysed by 8-amino-7-oxononanoate synthase: AMYBAR_001641.
(3) 8-Amino-7-oxononanoate <=> 7,8-Diaminononanoate. S-Adenosyl-L-methionine + 8-Amino-7-oxononanoate <=> S-Adenosyl-4-methylthio-2-oxobutanoate + 7,8-Diaminononanoate (R03231, EC 2.6.1.62). Catalysed by adenosylmethionine---8-amino-7-oxononanoate aminotransferase: AMYBAR_005843.

Name of this pathway: Metabolic pathways - Amycolatopsis bartoniae
KEGG pathway abar01100
